A KEGG organism pathway
Organism: Moraxella catarrhalis BBH18 (Prokaryotes > Bacteria > other Gammaproteobacteria > Moraxella)
Genes are placed on KEGG's reference pathway by orthology. The organism may not use every step.

## Reactions
  L-Asparagine => L-Aspartate. L-Asparagine + H2O <=> L-Aspartate + Ammonia (R00485, EC 3.5.1.1). Catalysed by L-asparaginase: MCR_1242.
  Glycine <=> L-Serine. 5,10-Methylenetetrahydrofolate + Glycine + H2O <=> Tetrahydrofolate + L-Serine (R00945, EC 2.1.2.1). Catalysed by glycine hydroxymethyltransferase: MCR_1625.

This pathway is Cyanoamino acid metabolism - Moraxella catarrhalis BBH18.
KEGG pathway mct00460
Class: Metabolism > Metabolism of other amino acids
